AGORA2 Lactobacillus curvatus JCM 1096 DSM 20019: Peptide metabolism
Organism: Lactobacillus curvatus JCM 1096 DSM 20019
18 reactions and 1 gene.
Reactions are grouped by the subsystem they have in other AGORA2 strains.

1. Hydrolysis of L-alanyl-L-aspartate (ALAASP1c), EC 3.4.11.23
   L-alanyl-L-aspartate + Water <=> L-alanine + L-aspartate  (cytoplasm)
   Genes: FC08_RS04890

2. Hydrolysis of L-alanyl-L-glutamine (ALAGLN1c), EC 3.4.11.23
   L-alanyl-L-glutamine + Water <=> L-alanine + L-glutamine  (cytoplasm)
   Genes: FC08_RS04890

3. Hydrolysis of L-alanyl-L-glutamate (ALAGLU1c), EC 3.4.11.23
   L-alanyl-L-glutamate + Water <=> L-alanine + L-glutamate  (cytoplasm)
   Genes: FC08_RS04890

4. Hydrolysis of L-alanylglycine (ALAGLY1c), EC 3.4.11.23
   L-alanylglycine + Water <=> L-alanine + Glycine  (cytoplasm)
   Genes: FC08_RS04890

5. Hydrolysis of L-alanyl-L-histidine (ALAHIS1c), EC 3.4.11.23
   L-alanyl-L-histidine + Water <=> L-alanine + L-histidine  (cytoplasm)
   Genes: FC08_RS04890

6. Hydrolysis of L-alanyl-L-leucine (ALALEU1c), EC 3.4.11.23
   L-alanyl-L-leucine + Water <=> L-alanine + L-leucine  (cytoplasm)
   Genes: FC08_RS04890

7. Hydrolysis of L-alanyl-L-threonine (ALATHR1c), EC 3.4.11.23
   L-alanyl-L-threonine + Water <=> L-alanine + L-threonine  (cytoplasm)
   Genes: FC08_RS04890

8. Hydrolysis of L-methionyl-L-alanine (METALA1c), EC 3.4.11.23
   Water + L-methionyl-L-alanine <=> L-alanine + L-methionine  (cytoplasm)
   Genes: FC08_RS04890

9. Hydrolysis of Glycyl-L-methionine (GLYMET1c), EC 3.4.11.23
   Glycyl-L-methionine + Water <=> Glycine + L-methionine  (cytoplasm)
   Genes: FC08_RS04890

10. Hydrolysis of Glycyl-L-asparagine (GLYASN1c), EC 3.4.11.23
   Glycyl-L-asparagine + Water <=> L-asparagine + Glycine  (cytoplasm)
   Genes: FC08_RS04890

11. Hydrolysis of Glycyl-L-aspartate (GLYASP1c), EC 3.4.11.23
   Glycyl-L-aspartate + Water <=> L-aspartate + Glycine  (cytoplasm)
   Genes: FC08_RS04890

12. Hydrolysis of Glycyl-L-glutamine (GLYGLN1c), EC 3.4.11.23
   Glycyl-L-glutamine + Water <=> L-glutamine + Glycine  (cytoplasm)
   Genes: FC08_RS04890

13. Hydrolysis of Glycyl-L-glutamate (GLYGLU1c), EC 3.4.11.23
   Glycyl-L-glutamate + Water <=> L-glutamate + Glycine  (cytoplasm)
   Genes: FC08_RS04890

14. Hydrolysis of Glycylleucine (GLYLEUHYDROc), EC 3.4.11.2
   Glycylleucine + Water <=> Glycine + L-leucine  (cytoplasm)
   Genes: FC08_RS04890

15. Hydrolysis of Glycylphenylalanine (GLYPHEHYc), EC 3.4.11.2
   Glycylphenylalanine + Water <=> Glycine + L-phenylalanine  (cytoplasm)
   Genes: FC08_RS04890

16. Hydrolysis of Prolylglycine (GLYPROPRO1c), EC 3.4.13.18
   Glycylproline + Water <=> Glycine + L-proline  (cytoplasm)
   Genes: FC08_RS04890

17. Hydrolysis of Glycyl-L-tyrosine (GLYTYR1c), EC 3.4.11.23
   Glycyl-L-tyrosine + Water <=> Glycine + L-tyrosine  (cytoplasm)
   Genes: FC08_RS04890

18. Gly-Cys aminopeptidase (AMPTASEGC)
   Gly-Cys + Water => L-cysteine + Glycine  (cytoplasm)
   Genes: FC08_RS04890